MetaCyc:assimilatory sulfate reduction IV in Arabidopsis thaliana
Subsystem of Model Exported from COBRA Toolbox (emilpaulitz/PCM), a genome-scale metabolic model of Arabidopsis thaliana. It holds 3 reactions and 8 genes.

- Adenosine 5-triphosphate + Sulfate + H+, proton → Diphosphate, Pyrophosphate + Adenosine 5-phosphosulfate in the chloroplast. ATP sulfurylase (EC 2.7.7.4), encoded by APS2 [At1g19920] or APS1 [At3g22890] or APS3 [At4g14680] or APS4 [At5g43780]. Rhea 18133, 18134; KEGG R00529; MetaNetX MNXR188820.
- Adenosine 5-triphosphate + 3 H+, proton + Adenosine 5-phosphosulfate → Adenosine 5-diphosphate + 3'-Phosphoadenylyl sulfate in the chloroplast. ATP:adenylylsulfate 3'-phosphotransferase (EC 2.7.1.25), encoded by APK [At2g14750] or AKN2 [At4g39940] or APK4 [At5g67520]. Rhea 24152, 24153; KEGG R00509; MetaNetX MNXR190488. Imported from aragem model, gpr from Uniprot
- 7 H+, proton + Sulfite + 6 Reduced ferredoxin → 3 H2O, water + 6 Oxidized ferredoxin + Hydrosulfide in the chloroplast. SO3 reductase (EC 1.8.7.1), encoded by SIR [At5g04590]. KEGG R00859; MetaNetX MNXR104653.

Genes: APS2, APS1, APS3, APS4, SIR, APK, AKN2, APK4